Valine, leucine and isoleucine degradation in Yarrowia lipolytica
Subsystem of v4.1.2 (Halion1/dFBA-Y.lipo), a genome-scale metabolic model of Yarrowia lipolytica. It holds 55 reactions and 26 genes.

1. 2-oxo-4-methyl-3-carboxypentanoate decarboxylation (y000029), EC 2.6.1.42
   (2S)-2-isopropyl-3-oxosuccinate + H+ → 4-methyl-2-oxopentanoate + carbon dioxide  (cytoplasm)
   Genes: YALI0F19910g
   KEGG R01652
   Note: Reaction included due to orthology and bidirectional BLAST with S. cerevisiae gene, added by getModelFromHomology

2. leucine transaminase (y000699), EC 2.6.1.42
   2-oxoglutarate + L-leucine ⇌ 4-methyl-2-oxopentanoate + L-glutamate  (cytoplasm)
   Genes: YALI0F19910g
   Evidence: PMID 9748245
   KEGG R01090
   Note: Reaction included due to orthology and bidirectional BLAST with S. cerevisiae gene, added by getModelFromHomology

3. isoleucine transaminase (y000663), EC 2.6.1.42
   2-oxoglutarate + L-isoleucine ⇌ (S)-3-methyl-2-oxopentanoate + L-glutamate  (cytoplasm)
   Genes: YALI0F19910g
   Evidence: PMID 8798704
   KEGG R02199
   Note: Reaction included due to orthology and bidirectional BLAST with S. cerevisiae gene, added by getModelFromHomology

4. valine transaminase (y001087), EC 2.6.1.42
   2-oxoglutarate + L-valine ⇌ 3-methyl-2-oxobutanoate + L-glutamate  (cytoplasm)
   Genes: YALI0F19910g
   Evidence: PMID 9748245
   KEGG R01214
   Note: Reaction included due to orthology and bidirectional BLAST with S. cerevisiae gene, added by getModelFromHomology

5. 2-oxo-4-methyl-3-carboxypentanoate decarboxylation (y000030), EC 2.6.1.42
   (2S)-2-isopropyl-3-oxosuccinate + H+ → 4-methyl-2-oxopentanoate + carbon dioxide  (mitochondrion)
   Genes: YALI0D01265g
   KEGG R01652
   Note: Reaction included due to orthology and bidirectional BLAST with S. cerevisiae gene, added by getModelFromHomology

6. leucine transaminase (y000700), EC 2.6.1.42
   2-oxoglutarate + L-leucine ⇌ 4-methyl-2-oxopentanoate + L-glutamate  (mitochondrion)
   Genes: YALI0D01265g
   Evidence: PMID 8798704
   KEGG R01090
   Note: Reaction included due to orthology and bidirectional BLAST with S. cerevisiae gene, added by getModelFromHomology

7. 4-methyl-2-oxopentanoate dehydrogenase (y300044), EC 1.2.1.-
   4-methyl-2-oxopentanoate + coenzyme A + NAD → carbon dioxide + NADH + 3-methylbutanoyl-CoA  (mitochondrion)
   Genes: YALI0D08690g and YALI0F05038g and YALI0D20768g and YALI0D23815g
   Note: Manual curation from iYali4

8. 3-methylbutanoyl-CoA dehydrogenase; (y300047), EC 1.3.8.4
   FAD + 3-methylbutanoyl-CoA → FADH2 + 3-methylcrotonyl-CoA  (mitochondrion)
   Genes: YALI0D12573g
   Note: Manual curation from iYali4

9. 3-methylcrotonyl-CoA carboxylase (y300048), EC 6.4.1.4
   ATP + bicarbonate + 3-methylcrotonyl-CoA → ADP + phosphate + 3-methylglutaconyl-CoA  (mitochondrion)
   Genes: YALI0B14619g
   Note: Manual curation from iYali4

10. 3-methylglutaconyl-CoA dehydratase (y300049), EC 4.2.1.18
   H2O + 3-methylglutaconyl-CoA → 3-hydroxy-3-methylglutaryl-CoA  (mitochondrion)
   Note: Manual curation from iYali4

11. isoleucine transaminase (y000664), EC 2.6.1.42
   2-oxoglutarate + L-isoleucine ⇌ (S)-3-methyl-2-oxopentanoate + L-glutamate  (mitochondrion)
   Genes: YALI0D01265g
   Evidence: PMID 8798704
   KEGG R02199
   Note: Reaction included due to orthology and bidirectional BLAST with S. cerevisiae gene, added by getModelFromHomology

12. (S)3-methyl-2-oxopentanoate dehydrogenase (y300046), EC 1.2.1.-
   (S)-3-methyl-2-oxopentanoate + coenzyme A + NAD → carbon dioxide + NADH + (S)-2-methylbutanoyl-CoA  (mitochondrion)
   Genes: YALI0D08690g and YALI0F05038g and YALI0D20768g and YALI0D23815g
   Note: Manual curation from iYali4

13. valine transaminase, mitochondiral (y001088), EC 2.6.1.42
   2-oxoglutarate + L-valine ⇌ 3-methyl-2-oxobutanoate + L-glutamate  (mitochondrion)
   Genes: YALI0D01265g
   Evidence: PMID 9748245
   KEGG R01214
   Note: Reaction included due to orthology and bidirectional BLAST with S. cerevisiae gene, added by getModelFromHomology

14. 3-methyl-2-oxopentanoate dehydrogenase (y300045), EC 1.2.1.-
   3-methyl-2-oxobutanoate + coenzyme A + NAD → carbon dioxide + NADH + 2-methylpropanoyl-CoA  (mitochondrion)
   Genes: YALI0D08690g and YALI0F05038g and YALI0D20768g and YALI0D23815g
   Note: Manual curation from iYali4

15. 4-aminobutyrate transaminase (y000068), EC 2.6.1.19
   2-oxoglutarate + gamma-aminobutyrate → L-glutamate + succinic semialdehyde  (cytoplasm)
   Genes: YALI0E18238g
   Evidence: PMID 10590462
   KEGG R01648
   Note: Reaction included due to bidirectional BLAST with S. cerevisiae gene, added by getModelFromHomology

16. acetyl-CoA C-acyltransferase (palmitoyl-CoA) (y000100), EC 2.3.1.16
   3-oxooctadecanoyl-CoA + coenzyme A → acetyl-CoA + palmitoyl-CoA  (peroxisome)
   Genes: YALI0E18568g
   Note: Reaction included due to orthology and bidirectional BLAST with S. cerevisiae gene, added by getModelFromHomology

17. acetyl-CoA C-acyltransferase (tetracosanoyl-CoA) (y000101), EC 2.3.1.16
   3-oxohexacosanoyl-CoA + coenzyme A → acetyl-CoA + tetracosanoyl-CoA  (peroxisome)
   Genes: YALI0E18568g
   Note: Reaction included due to orthology and bidirectional BLAST with S. cerevisiae gene, added by getModelFromHomology

18. acetyl-CoA C-acyltransferase (myristoyl-CoA) (y000102), EC 2.3.1.16
   3-oxopalmitoyl-CoA + coenzyme A → acetyl-CoA + myristoyl-CoA  (peroxisome)
   Genes: YALI0E18568g
   KEGG R03991
   Note: Reaction included due to orthology and bidirectional BLAST with S. cerevisiae gene, added by getModelFromHomology

19. acetyl-CoA C-acetyltransferase (y000103), EC 2.3.1.9
   2 acetyl-CoA → acetoacetyl-CoA + coenzyme A  (cytoplasm)
   Genes: YALI0B08536g or YALI0E11099g

20. hydroxymethylglutaryl CoA synthase (y000559), EC 2.3.3.10
   acetoacetyl-CoA + acetyl-CoA + H2O → 3-hydroxy-3-methylglutaryl-CoA + coenzyme A + H+  (cytoplasm)
   Genes: YALI0F30481g
   KEGG R01978
   Note: Reaction included due to orthology and bidirectional BLAST with S. cerevisiae gene, added by getModelFromHomology

21. acetyl-CoA C-acyltransferase (lauroyl-CoA) (y000105), EC 2.3.1.16
   3-oxotetradecanoyl-CoA + coenzyme A → acetyl-CoA + lauroyl-CoA  (peroxisome)
   Genes: YALI0E18568g
   KEGG R03858
   Note: Reaction included due to orthology and bidirectional BLAST with S. cerevisiae gene, added by getModelFromHomology

22. acetyl-CoA C-acyltransferase (octanoyl-CoA) (y000106), EC 2.3.1.16
   3-oxodecanoyl-CoA + coenzyme A → acetyl-CoA + octanoyl-CoA  (peroxisome)
   Genes: YALI0E18568g
   KEGG R03778
   Note: Reaction included due to orthology and bidirectional BLAST with S. cerevisiae gene, added by getModelFromHomology

23. acetyl-CoA C-acyltransferase (decanoyl-CoA) (y000107), EC 2.3.1.16
   3-oxolauroyl-CoA + coenzyme A → acetyl-CoA + decanoyl-CoA  (peroxisome)
   Genes: YALI0E18568g
   KEGG R04742
   Note: Reaction included due to orthology and bidirectional BLAST with S. cerevisiae gene, added by getModelFromHomology

24. aldehyde dehydrogenase (acetaldehyde, NADP) (y000173), EC 1.2.1.4
   acetaldehyde + H2O + NADP(+) → acetate + 2 H+ + NADPH  (cytoplasm)
   Genes: YALI0C03025g or YALI0D07942g or YALI0E00264g or YALI0F04444g
   Evidence: PMID 15256563
   KEGG R00711
   Note: Reaction included due to orthology with S. cerevisiae gene, added by getModelFromHomology

25. aldehyde dehydrogenase (acetylaldehyde, NAD) (y000174), EC 1.2.1.5
   acetaldehyde + H2O + NAD → acetate + 2 H+ + NADH  (mitochondrion)
   Genes: YALI0C03025g or YALI0D07942g or YALI0E00264g or YALI0F04444g
   Evidence: PMID 15256563
   KEGG R00710
   Note: Reaction included due to orthology with S. cerevisiae gene, added by getModelFromHomology

26. aldehyde dehydrogenase (acetylaldehyde, NADP) (y000175), EC 1.2.1.5
   acetaldehyde + H2O + NADP(+) → acetate + 2 H+ + NADPH  (mitochondrion)
   Genes: YALI0C03025g or YALI0D07942g or YALI0E00264g or YALI0F04444g
   Evidence: PMID 15256563
   KEGG R00711
   Note: Reaction included due to orthology with S. cerevisiae gene, added by getModelFromHomology

27. aldehyde dehydrogenase (indole-3-acetaldehyde, NAD) (y000176), EC 1.2.1.5
   H2O + indol-3-ylacetaldehyde + NAD → 2 H+ + indole-3-acetate + NADH  (mitochondrion)
   Genes: YALI0C03025g or YALI0D07942g or YALI0E00264g or YALI0F04444g
   KEGG R02678
   Note: Reaction included due to orthology with S. cerevisiae gene, added by getModelFromHomology

28. aldehyde dehydrogenase (indole-3-acetaldehyde, NADP) (y000177), EC 1.2.1.4
   H2O + indol-3-ylacetaldehyde + NADP(+) → 2 H+ + indole-3-acetate + NADPH  (cytoplasm)
   Genes: YALI0C03025g or YALI0D07942g or YALI0E00264g or YALI0F04444g
   Note: Reaction included due to orthology with S. cerevisiae gene, added by getModelFromHomology

29. aldehyde dehydrogenase (indole-3-acetaldehyde, NADP) (y000178), EC 1.2.1.5
   H2O + indol-3-ylacetaldehyde + NADP(+) → 2 H+ + indole-3-acetate + NADPH  (mitochondrion)
   Genes: YALI0C03025g or YALI0D07942g or YALI0E00264g or YALI0F04444g
   Evidence: PMID 9675847
   Note: Reaction included due to orthology with S. cerevisiae gene, added by getModelFromHomology

30. Aminobutyraldehyde dehydrogenase (y000201), EC 1.2.1.5
   4-aminobutanal + H2O + NAD → gamma-aminobutyrate + 2 H+ + NADH  (mitochondrion)
   Genes: YALI0C03025g or YALI0D07942g or YALI0E00264g or YALI0F04444g
   KEGG R02549

31. glycine cleavage system (y000501), EC 1.4.4.2, 1.8.1.4, 2.1.2.10
   L-glycine + NAD + THF → 5,10-methylenetetrahydrofolate + ammonium + carbon dioxide + NADH  (mitochondrion)
   Genes: YALI0E00242g and YALI0F02849g and YALI0D20768g and YALI0A09856g
   Note: Reaction included due to orthology and bidirectional BLAST with S. cerevisiae gene, added by getModelFromHomology, manual curated grRules

32. pyruvate dehydrogenase (y000961), EC 1.2.4.1, 1.8.1.4, 2.3.1.12
   coenzyme A + NAD + pyruvate → acetyl-CoA + carbon dioxide + NADH  (mitochondrion)
   Genes: YALI0E27005g and YALI0F20702g and YALI0D20768g and YALI0B09845g and YALI0D23683g
   Evidence: PMID 8433986
   KEGG R00209
   Note: Reaction included due to orthology and bidirectional BLAST with S. cerevisiae gene, added by getModelFromHomology, manual curated grRules

33. acetyl-CoA C-acetyltransferase (y000104), EC 2.3.1.9
   2 acetyl-CoA → acetoacetyl-CoA + coenzyme A  (mitochondrion)
   Genes: YALI0B08536g or YALI0E11099g

34. hydroxymethylglutaryl CoA synthase (y000560), EC 2.3.3.10
   acetoacetyl-CoA + acetyl-CoA + H2O → 3-hydroxy-3-methylglutaryl-CoA + coenzyme A + H+  (mitochondrion)
   Genes: YALI0F30481g
   KEGG R01978
   Note: Reaction included due to orthology and bidirectional BLAST with S. cerevisiae gene, added by getModelFromHomology

35. tetrahydrofolate aminomethyltransferase (y001030), EC 1.4.4.2, 1.8.1.4, 2.1.2.10
   5,10-methenyl-THF + H2O → 5-formyltetrahydrofolic acid + H+  (mitochondrion)
   Genes: YALI0E00242g and YALI0F02849g and YALI0D20768g and YALI0A09856g
   Note: Reaction included due to orthology and bidirectional BLAST with S. cerevisiae gene, added by getModelFromHomology, manual curated grRules

36. acetyl-CoA C-acyltransferase (acetyl-CoA) (y002283), EC 2.3.1.16
   coenzyme A + acetoacetyl-CoA → 2 acetyl-CoA  (peroxisome)
   Genes: YALI0E18568g
   Evidence: PMID 12697341
   Note: Reaction included due to orthology and bidirectional BLAST with S. cerevisiae gene, added by getModelFromHomology

37. acetyl-CoA C-acyltransferase (butanoyl-CoA) (y002284), EC 2.3.1.16
   coenzyme A + 3-oxohexanoyl-CoA → acetyl-CoA + butanoyl-CoA  (peroxisome)
   Genes: YALI0E18568g
   Evidence: PMID 12697341
   Note: Reaction included due to orthology and bidirectional BLAST with S. cerevisiae gene, added by getModelFromHomology

38. acetyl-CoA C-acyltransferase (hexanoyl-CoA) (y002285), EC 2.3.1.16
   coenzyme A + 3-oxooctanoyl-CoA → acetyl-CoA + hexanoyl-CoA  (peroxisome)
   Genes: YALI0E18568g
   Evidence: PMID 12697341
   Note: Reaction included due to orthology and bidirectional BLAST with S. cerevisiae gene, added by getModelFromHomology

39. acetyl-CoA C-acyltransferase (stearoyl-CoA) (y002286), EC 2.3.1.16
   coenzyme A + 3-oxoicosanoyl-CoA → acetyl-CoA + stearoyl-CoA  (peroxisome)
   Genes: YALI0E18568g
   Evidence: PMID 12697341
   Note: Reaction included due to orthology and bidirectional BLAST with S. cerevisiae gene, added by getModelFromHomology

40. acetyl-CoA C-acyltransferase (icosanoyl-CoA) (y002287), EC 2.3.1.16
   coenzyme A + 3-oxodocosanoyl-CoA → acetyl-CoA + icosanoyl-CoA  (peroxisome)
   Genes: YALI0E18568g
   Evidence: PMID 12697341
   Note: Reaction included due to orthology and bidirectional BLAST with S. cerevisiae gene, added by getModelFromHomology

41. acetyl-CoA C-acyltransferase (docosanoyl-CoA) (y002288), EC 2.3.1.16
   coenzyme A + 3-oxotetracosanoyl-CoA → acetyl-CoA + docosanoyl-CoA  (peroxisome)
   Genes: YALI0E18568g
   Evidence: PMID 12697341
   Note: Reaction included due to orthology and bidirectional BLAST with S. cerevisiae gene, added by getModelFromHomology

42. acetyl-CoA C-acyltransferase (cis-tetradec-7-enoyl-CoA) (y002289), EC 2.3.1.16
   coenzyme A + 3-oxo-cis-hexadec-9-enoyl-CoA → acetyl-CoA + cis-tetradec-7-enoyl-CoA  (peroxisome)
   Genes: YALI0E18568g
   Evidence: PMID 12697341
   Note: Reaction included due to orthology and bidirectional BLAST with S. cerevisiae gene, added by getModelFromHomology

43. acetyl-CoA C-acyltransferase (cis-dodec-5-enoyl-CoA) (y002290), EC 2.3.1.16
   coenzyme A + 3-oxo-cis-tetradec-7-enoyl-CoA → acetyl-CoA + cis-dodec-5-enoyl-CoA  (peroxisome)
   Genes: YALI0E18568g
   Evidence: PMID 12697341
   Note: Reaction included due to orthology and bidirectional BLAST with S. cerevisiae gene, added by getModelFromHomology

44. acetyl-CoA C-acyltransferase (cis-dec-3-enoyl-CoA) (y002291), EC 2.3.1.16
   coenzyme A + 3-oxo-cis-dodec-5-enoyl-CoA → acetyl-CoA + cis-dec-3-enoyl-CoA  (peroxisome)
   Genes: YALI0E18568g
   Evidence: PMID 12697341
   Note: Reaction included due to orthology and bidirectional BLAST with S. cerevisiae gene, added by getModelFromHomology

45. acetyl-CoA C-acyltransferase (cis-hexadec-7-enoyl-CoA) (y002292), EC 2.3.1.16
   coenzyme A + 3-oxo-cis-octadec-9-enoyl-CoA → acetyl-CoA + cis-hexadec-7-enoyl-CoA  (peroxisome)
   Genes: YALI0E18568g
   Evidence: PMID 12697341
   Note: Reaction included due to orthology and bidirectional BLAST with S. cerevisiae gene, added by getModelFromHomology

46. acetyl-CoA C-acyltransferase (cis-tetradec-5-enoyl-CoA) (y002293), EC 2.3.1.16
   coenzyme A + 3-oxo-cis-hexadec-7-enoyl-CoA → acetyl-CoA + cis-tetradec-5-enoyl-CoA  (peroxisome)
   Genes: YALI0E18568g
   Evidence: PMID 12697341
   Note: Reaction included due to orthology and bidirectional BLAST with S. cerevisiae gene, added by getModelFromHomology

47. acetyl-CoA C-acyltransferase (cis-dodec-3-enoyl-CoA) (y002294), EC 2.3.1.16
   coenzyme A + 3-oxo-cis-tetradec-5-enoyl-CoA → acetyl-CoA + cis-dodec-3-enoyl-CoA  (peroxisome)
   Genes: YALI0E18568g
   Evidence: PMID 12697341
   Note: Reaction included due to orthology and bidirectional BLAST with S. cerevisiae gene, added by getModelFromHomology

48. glycine-cleavage complex (lipoamide) (y000504), EC 1.4.4.2, 1.8.1.4, 2.1.2.10
   H+ + L-glycine + lipoamide → carbon dioxide + S(8)-aminomethyldihydrolipoamide  (mitochondrion)
   Genes: YALI0E00242g and YALI0F02849g and YALI0D20768g and YALI0A09856g
   Note: Reaction included due to orthology and bidirectional BLAST with S. cerevisiae gene, added by getModelFromHomology, manual curated grRules

49. glycine-cleavage system (lipoamide) (y000509), EC 1.4.4.2, 1.8.1.4, 2.1.2.10
   S(8)-aminomethyldihydrolipoamide + THF → 5,10-methylenetetrahydrofolate + ammonium + dihydrolipoamide  (mitochondrion)
   Genes: YALI0E00242g and YALI0F02849g and YALI0D20768g and YALI0A09856g
   Note: Reaction included due to orthology and bidirectional BLAST with S. cerevisiae gene, added by getModelFromHomology, manual curated grRules

50. glycine-cleavage complex (lipoamide) (y000505), EC 1.2.4.2, 1.4.4.2, 1.8.1.4, 2.1.2.10, 2.3.1.61
   dihydrolipoamide + NAD → H+ + lipoamide + NADH  (mitochondrion)
   Genes: YALI0E00242g and YALI0F02849g and YALI0D20768g and YALI0A09856g
   KEGG R01698
   Note: Reaction included due to orthology and bidirectional BLAST with S. cerevisiae gene, added by getModelFromHomology, manual curated grRules

51. oxoglutarate dehydrogenase (lipoamide) (y000832), EC 1.2.4.2, 1.8.1.4, 2.3.1.61
   2-oxoglutarate + H+ + lipoamide → carbon dioxide + S(8)-succinyldihydrolipoamide  (mitochondrion)
   Genes: YALI0E16929g and YALI0D20768g and YALI0E33517g
   Evidence: PMID 10224250
   Note: Reaction included due to bidirectional BLAST with S. cerevisiae gene, added by getModelFromHomology

52. oxoglutarate dehydrogenase (dihydrolipoamide S-succinyltransferase) (y000831), EC 1.2.4.2, 1.8.1.4, 2.3.1.61
   coenzyme A + S(8)-succinyldihydrolipoamide → dihydrolipoamide + succinyl-CoA  (mitochondrion)
   Genes: YALI0E16929g and YALI0D20768g and YALI0E33517g
   Evidence: PMID 2178788
   Note: Reaction included due to bidirectional BLAST with S. cerevisiae gene, added by getModelFromHomology

53. glycine-cleavage complex (lipoylprotein) (y000506), EC 1.4.4.2, 1.8.1.4, 2.1.2.10
   H+ + L-glycine + lipoylprotein → carbon dioxide + S(8)-aminomethyldihydrolipoylprotein  (mitochondrion)
   Genes: YALI0E00242g and YALI0F02849g and YALI0D20768g and YALI0A09856g
   KEGG R03425
   Note: Reaction included due to orthology and bidirectional BLAST with S. cerevisiae gene, added by getModelFromHomology, manual curated grRules

54. glycine-cleavage complex (lipoylprotein) (y000507), EC 1.4.4.2, 1.8.1.4, 2.1.2.10
   S(8)-aminomethyldihydrolipoylprotein + THF → 5,10-methylenetetrahydrofolate + ammonium + dihydrolipoylprotein  (mitochondrion)
   Genes: YALI0E00242g and YALI0F02849g and YALI0D20768g and YALI0A09856g
   Note: Reaction included due to orthology and bidirectional BLAST with S. cerevisiae gene, added by getModelFromHomology, manual curated grRules

55. glycine-cleavage complex (lipoylprotein) (y000508), EC 1.4.4.2, 1.8.1.4, 2.1.2.10
   dihydrolipoylprotein + NAD → H+ + lipoylprotein + NADH  (mitochondrion)
   Genes: YALI0E00242g and YALI0F02849g and YALI0D20768g and YALI0A09856g
   KEGG R03815
   Note: Reaction included due to orthology and bidirectional BLAST with S. cerevisiae gene, added by getModelFromHomology, manual curated grRules

Genes: YALI0F19910g, YALI0D01265g, YALI0E18238g, YALI0E18568g, YALI0B08536g, YALI0E11099g, YALI0C03025g, YALI0D07942g, YALI0E00264g, YALI0F04444g, YALI0E00242g, YALI0F02849g, YALI0D20768g, YALI0A09856g, YALI0F30481g, YALI0E16929g, YALI0E33517g, YALI0E27005g, YALI0F20702g, YALI0B09845g, YALI0D23683g, YALI0D08690g, YALI0F05038g, YALI0D23815g, YALI0D12573g, YALI0B14619g